kegg_model (ArnaudBelcour/kegg2bipartitegraph): Biosynthesis of secondary metabolites (part 7 of 13)
Organism: an organism or community that the file does not name
2751 reactions and 2385 genes.

1252. D-erythro-1-(imidazol-4-yl)glycerol 3-phosphate hydro-lyase
   D-erythro-1-(Imidazol-4-yl)glycerol 3-phosphate => 3-(Imidazol-4-yl)-2-oxopropyl phosphate + H2O  (cytosol)
   Genes: K01089 or K01693

1253. ATP:oxaloacetate carboxy-lyase (transphosphorylating;phosphoenolpyruvate-forming)
   ATP + Oxaloacetate => ADP + Phosphoenolpyruvate + CO2  (cytosol)
   Genes: K01610

1254. phosphoenolpyruvate 2,3-phosphonomutase
   Phosphoenolpyruvate => 3-Phosphonopyruvate  (cytosol)
   Genes: K01841 or K23999

1255. 3-phosphonopyruvate carboxy-lyase
   3-Phosphonopyruvate => Phosphonoacetaldehyde + CO2  (cytosol)
   Genes: K09459

1256. R08861
   Phosphonoacetaldehyde + NADPH + H+ => 2-Hydroxyethylphosphonate + NADP+  (cytosol)
   Genes: K12901

1257. 2-hydroxyethylphosphonate:NAD+ oxidoreductase
   2-Hydroxyethylphosphonate + NAD+ => Phosphonoacetaldehyde + NADH + H+  (cytosol)
   Genes: K12904

1258. 2-hydroxyethylphosphonate:O2 1,2-oxidoreductase (hydroxymethylphosphonate forming)
   2-Hydroxyethylphosphonate + Oxygen => Hydroxymethylphosphonate + Formate  (cytosol)
   Genes: K12905

1259. R08865
   Hydroxymethylphosphonate => Formylphosphonate  (cytosol)
   Genes: K12906

1260. R08866
   Formylphosphonate => Phosphonoformate  (cytosol)
   Genes: K12907

1261. CTP:phosphonoformate cytidylyltransferase
   Phosphonoformate + CTP => Phosphonoformyl-CMP + Diphosphate  (cytosol)
   Genes: K12908

1262. R08887
   Phosphonoformyl-CMP + 3-Phospho-D-glycerate => 1-Carboxyvinyl carboxyphosphonate + CMP + Orthophosphate  (cytosol)

1263. 1-carboxyvinyl carboxyphosphonate phosphorylmutase (decarboxylating)
   1-Carboxyvinyl carboxyphosphonate => 3-(Hydrohydroxyphosphoryl)pyruvate + CO2  (cytosol)
   Genes: K12909

1264. R12498
   2-Hydroxyethylphosphonate + CTP => Cytidine 5'-{[hydroxy(2-hydroxyethyl)phosphonoyl]phosphate} + Diphosphate  (cytosol)
   Genes: K23999

1265. L-arogenate:2-oxoglutarate aminotransferase
   Oxaloacetate + L-Arogenate => L-Aspartate + Prephenate  (cytosol)
   Genes: K00832 or K15849

1266. prephenate hydro-lyase (decarboxylating; phenylpyruvate-forming)
   Prephenate => Phenylpyruvate + H2O + CO2  (cytosol)
   Genes: K01713 or K04518 or K05359 or K14170

1267. prephenate carboxy-lyase (3-[(4R)-4-hydroxycyclohexa-1,5-dien-1-yl]-2-oxopropanoate-forming)
   Prephenate => 3-[(4R)-4-Hydroxycyclohexa-1,5-dien-1-yl]-2-oxopropanoate + CO2  (cytosol)
   Genes: K19546

1268. 3-[(4R)-4-hydroxycyclohexa-1,5-dien-1-yl]-2-oxopropanoate isomerase
   3-[(4R)-4-Hydroxycyclohexa-1,5-dien-1-yl]-2-oxopropanoate => 3-[(1E,4R)-4-Hydroxycyclohex-2-en-1-ylidene]-2-oxopropanoate  (cytosol)
   Genes: K19547

1269. R11066
   3-[(1E,4R)-4-Hydroxycyclohex-2-en-1-ylidene]-2-oxopropanoate => (3E)-3-[(1R,5R,6S)-5-Hydroxy-7-oxabicyclo[4.1.0]heptan-2-ylidene]-2-oxopropanoate  (cytosol)

1270. R11067
   (3E)-3-[(1R,5R,6S)-5-Hydroxy-7-oxabicyclo[4.1.0]heptan-2-ylidene]-2-oxopropanoate + NADH + H+ => 3-[(1R,2S,5R,6S)-5-Hydroxy-7-oxabicyclo[4.1.0]heptan-2-yl]-2-oxopropanoate + NAD+  (cytosol)
   Genes: K19550

1271. R11068
   3-[(1R,2S,5R,6S)-5-Hydroxy-7-oxabicyclo[4.1.0]heptan-2-yl]-2-oxopropanoate + L-Phenylalanine => L-Dihydroanticapsin + Phenylpyruvate  (cytosol)
   Genes: K19549

1272. L-dihydroanticapsin:NAD+ oxidoreductase
   L-Dihydroanticapsin + NAD+ => L-Anticapsin + NADH + H+  (cytosol)
   Genes: K19548

1273. prephenate:NADP+ oxidoreductase(decarboxylating)
   Prephenate + NADP+ => 3-(4-Hydroxyphenyl)pyruvate + CO2 + NADPH + H+  (cytosol)
   Genes: K00211

1274. prephenate:NAD+ oxidoreductase(decarboxylating)
   Prephenate + NAD+ => 3-(4-Hydroxyphenyl)pyruvate + CO2 + NADH + H+  (cytosol)
   Genes: K00220 or K04517 or K14187 or K24018

1275. ITP:oxaloacetate carboxy-lyase (adding ITP; phosphoenolpyruvate-forming);
   ITP + Oxaloacetate => IDP + Phosphoenolpyruvate + CO2  (cytosol)
   Genes: K01596

1276. GTP:oxaloacetate carboxy-lyase (adding GTP;phosphoenolpyruvate-forming);
   GTP + Oxaloacetate => GDP + Phosphoenolpyruvate + CO2  (cytosol)
   Genes: K01596

1277. L-serine:glyoxylate aminotransferase
   L-Serine + Glyoxylate => Hydroxypyruvate + Glycine  (cytosol)
   Genes: K00830

1278. carbamoyl-phosphate:ansamitocinoside-P-3 carbamoyltransferase
   Ansamitocinoside P-3 + Carbamoyl phosphate => 4''-O-Carbamoyl ansamitocinoside P-3 + Orthophosphate  (cytosol)
   Genes: K16035

1279. carbamoyl-phosphate:deacetylcephalosporin C carbamoyltransferase
   Deacetylcephalosporin C + Carbamoyl phosphate => O-Carbamoyl-deacetylcephalosporin C + Orthophosphate  (cytosol)
   Genes: K04128

1280. carbamoyl-phosphate:20-O-methyl-19-chloroproansamitocin carbamoyltransferase
   20-O-Methyl-19-chloroproansamitocin + Carbamoyl phosphate => N-Demethyl-desepoxymaytansinol + Orthophosphate  (cytosol)
   Genes: K16035

1281. R09854
   N-Demethyl-desepoxymaytansinol + 2-Methylpropanoyl-CoA => N-Demethyl-desepoxyansamitocin P-3 + CoA  (cytosol)
   Genes: K16036

1282. R09855
   N-Demethyl-desepoxyansamitocin P-3 => N-Demethylansamitocin P-3  (cytosol)
   Genes: K16037

1283. UDP-glucose:N-demethylansamitocin-P-3 beta-D-glucosyltransferase
   UDP-glucose + N-Demethylansamitocin P-3 => UDP + Ansamitocinoside P-3  (cytosol)
   Genes: K16039

1284. S-adenosyl-L-methionine:N-demethylansamitocin-P-3 N-methyltransferase
   S-Adenosyl-L-methionine + N-Demethylansamitocin P-3 => S-Adenosyl-L-homocysteine + Ansamitocin P-3  (cytosol)
   Genes: K16038

1285. very-long-chain acyl-CoA:carbon-dioxide ligase (ADP-forming)
   ATP + Very-long-chain acyl-CoA + HCO3- => ADP + Orthophosphate + Very-long-chain alpha-carboxyacyl-CoA  (cytosol)
   Genes: K11263 or K27093 or K27094 or K27095

1286. ATP:carbamate phosphotransferase
   ATP + Ammonia + HCO3- => ADP + Carbamoyl phosphate + H2O  (cytosol)
   Genes: K00926

1287. 5-amino-1-(5-phospho-D-ribosyl)imidazole:carbon-dioxide ligase (ADP-forming)
   ATP + Aminoimidazole ribotide + HCO3- => ADP + Orthophosphate + 5-Carboxyamino-1-(5-phospho-D-ribosyl)imidazole  (cytosol)
   Genes: K01589

1288. 5-carboxyamino-1-(5-phospho-D-ribosyl)imidazole carboxymutase
   5-Carboxyamino-1-(5-phospho-D-ribosyl)imidazole => 1-(5-Phospho-D-ribosyl)-5-amino-4-imidazolecarboxylate  (cytosol)
   Genes: K01588

1289. 1-(5-phospho-D-ribosyl)-5-amino-4-imidazolecarboxylate carboxy-lyase
   1-(5-Phospho-D-ribosyl)-5-amino-4-imidazolecarboxylate => Aminoimidazole ribotide + CO2  (cytosol)
   Genes: K01587 or K11808

1290. propanoyl-CoA:carbon-dioxide ligase (ADP-forming)
   ATP + Propanoyl-CoA + HCO3- => ADP + Orthophosphate + (S)-Methylmalonyl-CoA  (cytosol)
   Genes: K01964 or K01965 or K01966 or K11263 or K15036 or K15037 or K15052 or K18472 or K18603 or K18604 or K18605 or K19312 or K22568 or K27094 or K27095

1291. propanoyl-CoA:(2S)-methylmalonyl-CoA malonyltransferase (cyclizing);
   Propanoyl-CoA + 6 (S)-Methylmalonyl-CoA + 6 NADPH + 6 H+ => 6-Deoxyerythronolide B + 7 CoA + 6 CO2 + H2O + 6 NADP+  (cytosol)
   Genes: K10817 or K24563 or K24564

1292. 6-amino-6-deoxyfutalosine deaminase
   6-Amino-6-deoxyfutalosine + H2O => Futalosine + Ammonia  (cytosol)
   Genes: K18286 or K20810

1293. futalosine ribohydrolase
   Futalosine + H2O => Dehypoxanthine futalosine + Hypoxanthine  (cytosol)
   Genes: K11783

1294. dehypoxanthine futalosine:S-adenosyl-L-methionine oxidoreductase (cyclizing)
   Dehypoxanthine futalosine + S-Adenosyl-L-methionine => Cyclic dehypoxanthine futalosine + 5'-Deoxyadenosine + L-Methionine  (cytosol)
   Genes: K11784

1295. cyclic dehypoxanthine futalosine lyase (dihydroxyacetone-forming)
   Cyclic dehypoxanthine futalosine => 1,4-Dihydroxy-6-naphthoate + Glycerone  (cytosol)
   Genes: K11785

1296. R08596
   1,4-Dihydroxy-6-naphthoate => Menaquinone  (cytosol)

1297. NADH:menaquinone oxidoreductase
   Menaquinone + H+ + NADH => Menaquinol + NAD+  (cytosol)
   Genes: K00355 or K03809 or K19267

1298. 6-amino-6-deoxyfutalosine ribohydrolase
   6-Amino-6-deoxyfutalosine + H2O => Dehypoxanthine futalosine + Adenine  (cytosol)
   Genes: K18284

1299. chorismate pyruvate-lyase (amino-accepting; anthranilate-forming)
   Chorismate + Ammonia => Anthranilate + Pyruvate + H2O  (cytosol)
   Genes: K01656 or K01657 or K01658 or K13497 or K13501 or K13503

1300. anthranilate:CoA ligase (AMP-forming)
   ATP + Anthranilate + CoA => AMP + Diphosphate + Anthraniloyl-CoA  (cytosol)
   Genes: K08295 or K09460 or K18000

1301. S-adenosyl-L-methionine:anthranilate N-methyltransferase
   S-Adenosyl-L-methionine + Anthranilate => S-Adenosyl-L-homocysteine + N-Methylanthranilate  (cytosol)
   Genes: K12643

1302. N-methylanthranilate:CoA ligase (AMP-forming)
   ATP + N-Methylanthranilate + CoA => AMP + Diphosphate + N-Methylanthraniloyl-CoA  (cytosol)

1303. chorismate pyruvatemutase
   Chorismate => Prephenate  (cytosol)
   Genes: K01850 or K04092 or K04093 or K04516 or K06208 or K06209 or K13853 or K14170 or K14187

1304. chorismate hydroxymutase
   Chorismate => Isochorismate  (cytosol)
   Genes: K01851 or K02361 or K02552 or K14759

1305. isochorismate pyruvate-lyase (salicylate-forming)
   Isochorismate => Salicylate + Pyruvate  (cytosol)
   Genes: K04781 or K04782

1306. isochorismate pyruvate-hydrolase
   Isochorismate + H2O => (2S,3S)-2,3-Dihydro-2,3-dihydroxybenzoate + Pyruvate  (cytosol)
   Genes: K01252

1307. 2,3-dihydro-2,3-dihydroxybenzoate:NAD+ oxidoreductase
   (2S,3S)-2,3-Dihydro-2,3-dihydroxybenzoate + NAD+ => 2,3-Dihydroxybenzoate + NADH + H+  (cytosol)
   Genes: K00216

1308. 2,3-dihydroxybenzoate:L-serine ligase
   6 ATP + 3 2,3-Dihydroxybenzoate + 3 L-Serine => Enterochelin + 6 AMP + 6 Diphosphate  (cytosol)
   Genes: K01252 or K02362 or K02363 or K02364

1309. lycopene hydro-lyase (1-hydroxy-1,2-dihydrolycopene-forming)
   Chlorobactene + H2O => Hydroxychlorobactene  (cytosol)
   Genes: K09844

1310. rxn07375
   Hydroxychlorobactene => Hydroxychlorobactene glucoside  (cytosol)
   Genes: K14597

1311. rxn07376
   Hydroxychlorobactene glucoside => Hydroxychlorobactene glucoside ester  (cytosol)
   Genes: K14598

1312. 4,4'-diaponeurosporenoate glucosyltransferase
   4,4'-Diaponeurosporenic acid => Glucosyl-4,4'-diaponeurosporenoate  (cytosol)
   Genes: K10211

1313. rxn07471
   Glucosyl-4,4'-diaponeurosporenoate => Staphyloxanthin  (cytosol)
   Genes: K10212

1314. S-adenosyl-L-methionine:2-polyprenyl-6-hydroxyphenol 6-O-methyltransferase;
   2-Polyprenyl-6-hydroxyphenol + S-Adenosyl-L-methionine => 2-Polyprenyl-6-methoxyphenol + S-Adenosyl-L-homocysteine  (cytosol)
   Genes: K00568

1315. dimethylallyl-diphosphate:all-trans-lycopene dimethylallyltransferase (hydrating, dihydroisopentenyldehydrorhodopin-forming)
   Dimethylallyl diphosphate + Lycopene + H2O => Dihydroisopentenyldehydrorhodopin + Diphosphate  (cytosol)
   Genes: K20616

1316. lycopene hydro-lyase (1-hydroxy-1,2-dihydrolycopene-forming)
   Lycopene + H2O => 1-Hydroxy-1,2-dihydrolycopene  (cytosol)
   Genes: K09844

1317. S-adenosyl-L-methionine:demethylspheroidene O-methyltransferase
   1-Hydroxy-1,2-dihydrolycopene + S-Adenosyl-L-methionine => 3,4-Dihydroanhydrorhodovibrin + S-Adenosyl-L-homocysteine  (cytosol)
   Genes: K09846

1318. lycopene hydro-lyase (1-hydroxy-1,2-dihydrolycopene-forming)
   3,4-Dihydroanhydrorhodovibrin + H2O => 3',4'-Dihydrorhodovibrin  (cytosol)
   Genes: K09844

1319. S-adenosyl-L-methionine:demethylspheroidene O-methyltransferase
   3',4'-Dihydrorhodovibrin + S-Adenosyl-L-methionine => 3,4,3',4'-Tetrahydrospirilloxanthin + S-Adenosyl-L-homocysteine  (cytosol)
   Genes: K09846

1320. carotenoid beta-end group lyase (decyclizing)
   Lycopene => gamma-Carotene  (cytosol)
   Genes: K06443 or K14605 or K14606 or K17841 or K22502

1321. lycopene hydro-lyase (1-hydroxy-1,2-dihydrolycopene-forming)
   gamma-Carotene + H2O => 1'-Hydroxy-gamma-carotene  (cytosol)
   Genes: K09844

1322. R12752
   1'-Hydroxy-gamma-carotene => 1'-Hydroxy-1',2'-dihydro-beta,psi-caroten-4'-one  (cytosol)
   Genes: K25073

1323. S-adenosyl-L-methionine:1'-hydroxy-1',2'-dihydro-beta,psi-caroten-4'-one O-methyltransferase
   1'-Hydroxy-1',2'-dihydro-beta,psi-caroten-4'-one + S-Adenosyl-L-methionine => Thiothece-474 + S-Adenosyl-L-homocysteine  (cytosol)
   Genes: K09846

1324. rxn07377
   1'-Hydroxy-gamma-carotene => 1'-Hydroxy-gamma-carotene glucoside  (cytosol)
   Genes: K14597

1325. rxn07378
   1'-Hydroxy-gamma-carotene glucoside => 1'-Hydroxy-gamma-carotene glucoside ester  (cytosol)
   Genes: K14598

1326. rxn07386
   gamma-Carotene => (2'S)-Deoxymyxol 2'-alpha-L-fucoside  (cytosol)

1327. rxn07387
   (2'S)-Deoxymyxol 2'-alpha-L-fucoside => (3R,2'S)-Myxol 2'-alpha-L-fucoside  (cytosol)
   Genes: K02294

1328. carotenoid beta-end group lyase (decyclizing)
   gamma-Carotene => beta-Carotene  (cytosol)
   Genes: K06443 or K14605 or K14606 or K17841 or K22502

1329. R08988
   beta-Carotene => Strigolactone ABC-rings  (cytosol)

1330. R08989
   Strigolactone ABC-rings => 5-Deoxystrigol  (cytosol)

1331. R08990
   5-Deoxystrigol => Strigol  (cytosol)

1332. beta-carotene,reduced ferredoxin [iron-sulfur] cluster:oxygen 3-oxidoreductase
   beta-Carotene + 2 Reduced ferredoxin + H+ + Oxygen => beta-Cryptoxanthin + 2 Oxidized ferredoxin + H2O  (cytosol)
   Genes: K02294 or K15746 or K15747 or K22492 or K23037

1333. beta-cryptoxanthin,reduced ferredoxin [iron-sulfur] cluster:oxygen 3-oxidoreductase
   beta-Cryptoxanthin + 2 Reduced ferredoxin + H+ + Oxygen => Zeaxanthin + 2 Oxidized ferredoxin + H2O  (cytosol)
   Genes: K02294 or K15746 or K15747 or K22492 or K23037

1334. zeaxanthin,NADH:oxygen oxidoreductase
   Zeaxanthin + 2 Reduced ferredoxin + 2 H+ + Oxygen => Antheraxanthin + 2 Oxidized ferredoxin + H2O  (cytosol)
   Genes: K09838

1335. antheraxanthin-capsanthin isomerase (ketone-forming)
   Antheraxanthin => Capsanthin  (cytosol)
   Genes: K14593

1336. antheraxanthin:ascorbate oxidoreductase
   Antheraxanthin + Ascorbate => Zeaxanthin + Dehydroascorbate + H2O  (cytosol)
   Genes: K09839

1337. zeaxanthin:oxygen oxidoreductase (7,8-cleaving)
   Zeaxanthin + Oxygen => beta-Citraurin + (3S)-3-Hydroxycyclocitral  (cytosol)
   Genes: K22458

1338. beta-citraurin:oxygen oxidoreductase (7,8-cleaving)
   beta-Citraurin + Oxygen => Crocetin dialdehyde + (3S)-3-Hydroxycyclocitral  (cytosol)
   Genes: K22458

1339. R12135
   Crocetin dialdehyde => Crocetin  (cytosol)

1340. UDP-glucose:crocetin 8-O-D-glucosyltransferase
   UDP-glucose + Crocetin => UDP + beta-D-Glucosyl crocetin  (cytosol)
   Genes: K21371

1341. UDP-alpha-D-glucose:beta-D-glucosyl-crocetin beta-1,6-glucosyltransferase
   UDP-glucose + beta-D-Glucosyl crocetin => UDP + beta-D-Gentiobiosyl crocetin  (cytosol)
   Genes: K21354

1342. UDP-glucose:beta-D-gentiobiosylcrocetin 8'-O-D-glucosyltransferase
   UDP-glucose + beta-D-Gentiobiosyl crocetin => UDP + trans-Crocetin (beta-D-glucosyl) (beta-D-gentibiosyl) ester  (cytosol)
   Genes: K21371

1343. UDP-alpha-D-glucose:beta-D-gentiobiosyl-beta-D-glucosyl-crocetin beta-1,6-glucosyltransferase
   UDP-glucose + trans-Crocetin (beta-D-glucosyl) (beta-D-gentibiosyl) ester => UDP + Crocin  (cytosol)
   Genes: K21354

1344. UDP-glucose:beta-D-glucosylcrocetin 8'-O-D-glucosyltransferase
   UDP-glucose + beta-D-Glucosyl crocetin => UDP + Bis(beta-D-glucosyl) crocetin  (cytosol)
   Genes: K21371

1345. UDP-alpha-D-glucose:bis(beta-D-glucosyl)-crocetin beta-1,6-glucosyltransferase
   UDP-glucose + Bis(beta-D-glucosyl) crocetin => UDP + trans-Crocetin (beta-D-glucosyl) (beta-D-gentibiosyl) ester  (cytosol)
   Genes: K21354

1346. UDP-glucose:zeaxanthin beta-D-glucosyltransferase
   Zeaxanthin + 2 UDP-glucose => Zeaxanthin diglucoside + 2 UDP  (cytosol)
   Genes: K14596

1347. beta-carotene 9-cis-all-trans isomerase
   beta-Carotene => 9-cis-beta-Carotene  (cytosol)
   Genes: K17911

1348. 9-cis-beta-carotene:O2 oxidoreductase (9',10'-cleaving)
   9-cis-beta-Carotene + Oxygen => 9-cis-10'-Apo-beta-carotenal + beta-Ionone  (cytosol)
   Genes: K17912

1349. 9-cis-10'-apo-beta-carotenal:O2 oxidoreductase (14,15-cleaving, carlactone-forming)
   9-cis-10'-Apo-beta-carotenal + 2 Oxygen => Carlactone + (2E,4E,6E)-7-Hydroxy-4-methylhepta-2,4,6-trienal  (cytosol)
   Genes: K17913

1350. R13560
   Carlactone => (11R)-Carlactonoic acid  (cytosol)
   Genes: K20771

1351. R13563
   (11R)-Carlactonoic acid => 5-Deoxystrigol  (cytosol)
   Genes: K28537

1352. R13561
   (11R)-Carlactonoic acid + S-Adenosyl-L-methionine => (11R)-Methyl carlactonoate + S-Adenosyl-L-homocysteine  (cytosol)
   Genes: K28535

1353. R12179
   beta-Carotene => Echinenone  (cytosol)
   Genes: K02292

1354. carotenoid psi-end group lyase (decyclizing)
   Lycopene => delta-Carotene  (cytosol)
   Genes: K06444

1355. carotenoid beta-end group lyase (decyclizing)
   delta-Carotene => alpha-Carotene  (cytosol)
   Genes: K06443

1356. alpha-carotene,reduced ferredoxin [iron-sulfur] cluster:oxygen 3-oxidoreductase
   alpha-Carotene + 2 Reduced ferredoxin + H+ + Oxygen => Zeinoxanthin + 2 Oxidized ferredoxin + H2O  (cytosol)
   Genes: K15746 or K15747

1357. zeinoxanthin,[reduced NADPH---hemoprotein reductase]:oxygen oxidoreductase (3-hydroxylating)
   Zeinoxanthin + [Reduced NADPH---hemoprotein reductase] + Oxygen => Lutein + [Oxidized NADPH---hemoprotein reductase] + H2O  (cytosol)
   Genes: K09837

1358. carotenoid psi-end group lyase (decyclizing)
   delta-Carotene => epsilon-Carotene  (cytosol)
   Genes: K06444

1359. (S)-acetoin:NAD+ oxidoreductase
   Diacetyl + NADH + H+ => (S)-Acetoin + NAD+  (cytosol)
   Genes: K03366 or K18009

1360. rxn07654
   (9Z,12Z,15Z)-Octadecatrienoic acid + Oxygen => 9(S)-HPOT  (cytosol)
   Genes: K00454

1361. rxn07658
   9(S)-HPOT => 9-Oxononanoic acid + 3,6-Nonadienal  (cytosol)
   Genes: K10528

1362. (8E)-9-[(1E,3Z,6Z)-nona-1,3,6-trien-1-yloxy]non-8-enoate synthase
   9(S)-HPOT => Colnelenic acid + H2O  (cytosol)

1363. rxn07655
   9(S)-HPOT => 9,10-EOT + H2O  (cytosol)
   Genes: K01723

1364. rxn07656
   9,10-EOT => 10-OPDA  (cytosol)

1365. rxn07659
   (9Z,12Z,15Z)-Octadecatrienoic acid + Oxygen => 13(S)-HPOT  (cytosol)
   Genes: K00454

1366. rxn07660
   13(S)-HPOT => 12-Oxo-9(Z)-dodecenoic acid + 3-Hexenal  (cytosol)
   Genes: K10528

1367. 3-hexenol:NAD+ oxidoreductase
   3-Hexenal + NADH + H+ => 3-Hexenol + NAD+  (cytosol)
   Genes: K18857

1368. rxn07662
   12-Oxo-9(Z)-dodecenoic acid => Traumatin  (cytosol)

1369. (9Z,11E,15Z)-(13S)-hydroperoxyoctadeca-9,11,15-trienoate 12,13-hydro-lyase [(9Z,15Z)-(13S)-12,13-epoxyoctadeca-9,11,15-trienoate-forming]
   13(S)-HPOT => (9Z,15Z)-(13S)-12,13-Epoxyoctadeca-9,11,15-trienoic acid + H2O  (cytosol)
   Genes: K01723

1370. (9Z)-(13S)-12,13-epoxyoctadeca-9,11,15-trienoate isomerase
   (9Z,15Z)-(13S)-12,13-Epoxyoctadeca-9,11,15-trienoic acid => (9S,13S,15Z)-12-Oxophyto-10,15-dienoate  (cytosol)
   Genes: K10525

1371. R12140
   (9Z,15Z)-(13S)-12,13-Epoxyoctadeca-9,11,15-trienoic acid + H2O => 9-Hydroxy-12-oxo-10(E),15(Z)-octadecadienoic acid  (cytosol)

1372. R12141
   9-Hydroxy-12-oxo-10(E),15(Z)-octadecadienoic acid + NADPH + H+ => 9-Hydroxy-12-oxo-15(Z)-octadecenoic acid + NADP+  (cytosol)
   Genes: K00224

1373. phosphatidylcholine phosphatidohydrolase
   Phosphatidylcholine + H2O => Phosphatidate + Choline  (cytosol)
   Genes: K01115 or K16860 or K17717

1374. rxn07650
   Phosphatidylcholine + H2O => 2-Acyl-sn-glycero-3-phosphocholine + (9Z,12Z,15Z)-Octadecatrienoic acid  (cytosol)
   Genes: K01058 or K06900 or K16817 or K16818 or K22389

1375. acyl-CoA:sn-glycerol-3-phosphate 1-O-acyltransferase
   sn-Glycerol 3-phosphate + Acyl-CoA => 1-Acyl-sn-glycerol 3-phosphate + CoA  (cytosol)
   Genes: K00629 or K00630 or K00631 or K13506 or K13507 or K13508

1376. 1-acyl-sn-glycerol 3-phosphate phosphohydrolase
   1-Acyl-sn-glycerol 3-phosphate + H2O => 1-Acylglycerol + Orthophosphate  (cytosol)
   Genes: K14395 or K19283 or K23736 or K23737

1377. ATP:acylglycerol 3-phosphotransferase
   ATP + 1-Acylglycerol => ADP + 1-Acyl-sn-glycerol 3-phosphate  (cytosol)
   Genes: K09881

1378. 1-acylglycerol acylhydrolase
   1-Acylglycerol + H2O => Glycerol + Fatty acid  (cytosol)
   Genes: K01054 or K25824 or K28801

1379. glycerol:NAD+ oxidoreductase
   Glycerol + NAD+ => D-Glyceraldehyde + NADH + H+  (cytosol)
   Genes: K00011

1380. D-glyceraldehyde:NAD+ oxidoreductase
   D-Glyceraldehyde + NAD+ + H2O => D-Glycerate + NADH + H+  (cytosol)
   Genes: K00128 or K00149 or K14085

1381. D-glycerate:NADP+ 2-oxidoreductase
   D-Glycerate + NADP+ => Hydroxypyruvate + NADPH + H+  (cytosol)
   Genes: K00049 or K00090 or K12972 or K15919 or K18121 or K22982

1382. ATP:(R)-glycerate 2-phosphotransferase
   D-Glycerate + ATP => 2-Phospho-D-glycerate + ADP  (cytosol)
   Genes: K00865 or K11529

1383. D-phosphoglycerate 2,3-phosphomutase
   2-Phospho-D-glycerate => 3-Phospho-D-glycerate  (cytosol)
   Genes: K01834 or K01837 or K15633 or K15634 or K15635

1384. ATP:3-phospho-D-glycerate 1-phosphotransferase
   ATP + 3-Phospho-D-glycerate => ADP + 3-Phospho-D-glyceroyl phosphate  (cytosol)
   Genes: K00927

1385. 3-phospho-D-glycerate:NAD+ 2-oxidoreductase
   3-Phospho-D-glycerate + NAD+ => 3-Phosphonooxypyruvate + NADH + H+  (cytosol)
   Genes: K00058

1386. 2-phospho-D-glycerate hydro-lyase (phosphoenolpyruvate-forming)
   2-Phospho-D-glycerate => Phosphoenolpyruvate + H2O  (cytosol)
   Genes: K01689 or K27394

1387. ATP:(R)-glycerate 3-phosphotransferase
   ATP + D-Glycerate => ADP + 3-Phospho-D-glycerate  (cytosol)
   Genes: K15918

1388. D-glycerate:NAD+ 2-oxidoreductase
   D-Glycerate + NAD+ => Hydroxypyruvate + NADH + H+  (cytosol)
   Genes: K00015 or K00018 or K00049 or K00090 or K12972 or K15893 or K15919 or K22982

1389. glycerol:NAD+ 2-oxidoreductase
   Glycerol + NAD+ => Glycerone + NADH + H+  (cytosol)
   Genes: K00005 or K22251

1390. glycerol:NADP+ oxidoreductase
   Glycerol + NADP+ => D-Glyceraldehyde + NADPH + H+  (cytosol)
   Genes: K00002 or K00011 or K13979

1391. ATP:glycerol 3-phosphotransferase
   ATP + Glycerol => ADP + sn-Glycerol 3-phosphate  (cytosol)
   Genes: K00864

1392. sn-glycerol-3-phosphate phosphohydrolase
   sn-Glycerol 3-phosphate + H2O => Glycerol + Orthophosphate  (cytosol)
   Genes: K06116 or K06117 or K24189

1393. glycerol:NADP+ 2-oxidoreductase (glycerone-forming)
   Glycerol + NADP+ => Glycerone + NADPH + H+  (cytosol)
   Genes: K18097

1394. glycerol acylhydrolase
   Glycerol + Fatty acid => Triacylglycerol  (cytosol)
   Genes: K01059

1395. triacylglycerol acylhydrolase
   Triacylglycerol + H2O => 1,2-Diacyl-sn-glycerol + Fatty acid  (cytosol)
   Genes: K01046 or K12298 or K13534 or K14073 or K14074 or K14075 or K14076 or K14452 or K14674 or K14675 or K16816 or K17900 or K22283 or K22284

1396. UDP-sulfoquinovose:diacylglycerol alpha-D-sulfoquinovosyltransferase
   UDP-6-sulfoquinovose + 1,2-Diacyl-sn-glycerol => Sulfoquinovosyldiacylglycerol + UDP  (cytosol)
   Genes: K06119

1397. phospholipid:1,2-diacyl-sn-glycerol O-acyltransferase
   Phospholipid + 1,2-Diacyl-sn-glycerol => Lysophospholipid + Triacylglycerol  (cytosol)
   Genes: K00679

1398. acyl-CoA:1,2-diacyl-sn-glycerol O-acyltransferase
   Triacylglycerol + CoA => 1,2-Diacyl-sn-glycerol + Acyl-CoA  (cytosol)
   Genes: K00635 or K11155 or K11160 or K14456 or K18851 or K22848 or K22849 or K27538 or K27539

1399. acyl-CoA:sn-glycerol-3-phosphate 2-O-acyltransferase
   sn-Glycerol 3-phosphate + Acyl-CoA => 2-Acyl-sn-glycerol 3-phosphate + CoA  (cytosol)
   Genes: K13508

1400. CDPethanolamine:1,2-diacylglycerol ethanolaminephosphotransferase
   CDP-ethanolamine + 1,2-Diacyl-sn-glycerol => CMP + Phosphatidylethanolamine  (cytosol)
   Genes: K00993 or K13644

1401. phosphatidylethanolamine phosphatidohydrolase
   Phosphatidylethanolamine + H2O => Ethanolamine + Phosphatidate  (cytosol)
   Genes: K01115 or K16860 or K17717

1402. L-1-phosphatidylethanolamine:L-serine phosphatidyltransferase
   Phosphatidylethanolamine + L-Serine => Phosphatidylserine + Ethanolamine  (cytosol)
   Genes: K08730

1403. phosphatidylethanolamine ethanolaminephosphohydrolase
   Phosphatidylethanolamine + H2O => 1,2-Diacyl-sn-glycerol + Ethanolamine phosphate  (cytosol)
   Genes: K01114 or K04714 or K16619 or K22697

1404. sn-glycerol-3-phosphate:(acceptor) 2-oxidoreductase
   sn-Glycerol 3-phosphate + FAD => Glycerone phosphate + FADH2  (cytosol)
   Genes: K00111 or K00112 or K00113

1405. sn-glycerol-3-phosphate:NADP+ 2-oxidoreductase
   sn-Glycerol 3-phosphate + NADP+ => Glycerone phosphate + NADPH + H+  (cytosol)
   Genes: K00057

1406. sn-glycerol-3-phosphate:oxygen 2-oxidoreductase
   sn-Glycerol 3-phosphate + Oxygen => Glycerone phosphate + Hydrogen peroxide  (cytosol)
   Genes: K00105 or K28477

1407. acyl phosphoate:sn-glycerol 3-phosphate acyltransferase
   Acyl phosphate + sn-Glycerol 3-phosphate => 1-Acyl-sn-glycerol 3-phosphate + Orthophosphate  (cytosol)
   Genes: K08591

1408. sn-glycerol-3-phosphate:NAD+ 2-oxidoreductase
   sn-Glycerol 3-phosphate + NAD+ => Glycerone phosphate + NADH + H+  (cytosol)
   Genes: K00006 or K00057

1409. L-serine hydro-lyase [adding 1-C-(indol-3-yl)glycerol 3-phosphate; L-tryptophan and glyceraldehyde-3-phosphate-forming]
   L-Serine + Indoleglycerol phosphate => L-Tryptophan + D-Glyceraldehyde 3-phosphate + H2O  (cytosol)
   Genes: K01694 or K01695 or K01696 or K06001

1410. R12436
   L-Tryptophan + L-Histidine => Histidyltryptophyldiketopiperazine  (cytosol)
   Genes: K23888

1411. R12438
   Histidyltryptophyldiketopiperazine => Dehydrohistidyltryptophyldiketopiperazine  (cytosol)
   Genes: K21294

1412. R12439
   Dehydrohistidyltryptophyldiketopiperazine + Dimethylallyl diphosphate => Roquefortine C + Diphosphate  (cytosol)
   Genes: K23889

1413. R12444
   Roquefortine C + [Reduced NADPH---hemoprotein reductase] + Oxygen => N1-Hydroxy-roquefortine C + [Oxidized NADPH---hemoprotein reductase] + H2O  (cytosol)
   Genes: K23890

1414. R12447
   N1-Hydroxy-roquefortine C + S-Adenosyl-L-methionine => Roquefortine F + S-Adenosyl-L-homocysteine  (cytosol)
   Genes: K23891

1415. R12448
   Roquefortine F + [Reduced NADPH---hemoprotein reductase] + Oxygen => Neoxaline + [Oxidized NADPH---hemoprotein reductase] + H2O  (cytosol)
   Genes: K23892

1416. R12445
   N1-Hydroxy-roquefortine C + [Reduced NADPH---hemoprotein reductase] + Oxygen => Roquefortine L + [Oxidized NADPH---hemoprotein reductase] + 2 H2O  (cytosol)
   Genes: K23890

1417. R12446
   Roquefortine L + [Reduced NADPH---hemoprotein reductase] + Oxygen => Glandicoline B + [Oxidized NADPH---hemoprotein reductase] + H2O  (cytosol)
   Genes: K23892

1418. R12443
   Glandicoline B + S-Adenosyl-L-methionine => Meleagrin + S-Adenosyl-L-homocysteine  (cytosol)
   Genes: K23891

1419. R12441
   Roquefortine C + 2 [Reduced NADPH---hemoprotein reductase] + 2 Oxygen => Glandicoline A + 2 [Oxidized NADPH---hemoprotein reductase] + 3 H2O  (cytosol)
   Genes: K23890

1420. R12442
   Glandicoline A + [Reduced NADPH---hemoprotein reductase] + Oxygen => Glandicoline B + [Oxidized NADPH---hemoprotein reductase] + H2O  (cytosol)
   Genes: K23892

1421. R12437
   Histidyltryptophyldiketopiperazine + Dimethylallyl diphosphate => Roquefortine D + Diphosphate  (cytosol)
   Genes: K23889

1422. R12440
   Roquefortine D => Roquefortine C  (cytosol)
   Genes: K21294

1423. R11119
   L-Tryptophan + Oxygen => IPA imine + Hydrogen peroxide  (cytosol)
   Genes: K20075 or K20086

1424. R11131
   2 IPA imine => Protodeoxyviolaceinic acid  (cytosol)
   Genes: K20087 or K20088

1425. protodeoxyviolaceinate,NADPH:O2 oxidoreductase
   Protodeoxyviolaceinic acid + NADPH + Oxygen + H+ => Protoviolaceinic acid + NADP+ + H2O  (cytosol)
   Genes: K20089

1426. protoviolaceinate,NADH:O2 oxidoreductase
   Protoviolaceinic acid + Oxygen + NADH + H+ => Violaceinic acid + NAD+ + H2O  (cytosol)
   Genes: K20090

1427. R11136
   Violaceinic acid + Oxygen => Violacein + CO2 + H2O  (cytosol)

1428. protoviolaceinate,NADPH:O2 oxidoreductase
   Protoviolaceinic acid + Oxygen + NADPH + H+ => Violaceinic acid + NADP+ + H2O  (cytosol)
   Genes: K20090

1429. protodeoxyviolaceinate,NADH:O2 oxidoreductase
   Protodeoxyviolaceinic acid + NADH + H+ + Oxygen => Protoviolaceinic acid + NAD+ + H2O  (cytosol)
   Genes: K20089

1430. R11120
   2 IPA imine => Chromopyrrolate  (cytosol)
   Genes: K20076

1431. R11121
   Chromopyrrolate + 2 Oxygen + 2 NADH + 3 H+ => K-252c + 2 CO2 + 3 H2O + 2 NAD+  (cytosol)
   Genes: K20077 or K20078

1432. R11122
   K-252c + dTDP-L-ristosamine => Holyrine A + dTDP  (cytosol)
   Genes: K20079

1433. R11123
   Holyrine A => O-Demethyl-N-demethyl-staurosporine  (cytosol)
   Genes: K20080

1434. R11129
   O-Demethyl-N-demethyl-staurosporine => 3'-Demethylstaurosporine  (cytosol)
   Genes: K20081

1435. S-adenosyl-L-methionine:3'-demethylstaurosporine O-methyltransferase
   S-Adenosyl-L-methionine + 3'-Demethylstaurosporine => S-Adenosyl-L-homocysteine + Staurosporine  (cytosol)
   Genes: K20082

1436. dimethylallyl-diphosphate:L-tryptophan dimethylallyltransferase
   Dimethylallyl diphosphate + L-Tryptophan => Diphosphate + 4-(3-Methylbut-2-enyl)-L-tryptophan  (cytosol)
   Genes: K14130

1437. S-adenosyl-L-methionine:4-(3-methylbut-2-enyl)-L-tryptophan N-methyltransferase
   4-(3-Methylbut-2-enyl)-L-tryptophan + S-Adenosyl-L-methionine => 4-Dimethylallyl-L-abrine + S-Adenosyl-L-homocysteine  (cytosol)
   Genes: K18884

1438. R12104
   4-Dimethylallyl-L-abrine => Chanoclavine-I  (cytosol)

1439. chanoclavine-I:NAD+ oxidoreductase
   Chanoclavine-I + NAD+ => Chanoclavine-I aldehyde + NADH + H+  (cytosol)
   Genes: K17746

1440. R12094
   Chanoclavine-I aldehyde + H+ => 6,8-Dimethyl-6,7,8,9-tetradehydroergoline + H2O  (cytosol)

1441. L-tryptophan,[reduced NADPH---hemoprotein reductase]:oxygen oxidoreductase (N-hydroxylating)
   L-Tryptophan + 2 [Reduced NADPH---hemoprotein reductase] + 2 Oxygen => Indole-3-acetaldehyde oxime + 2 [Oxidized NADPH---hemoprotein reductase] + CO2 + 3 H2O  (cytosol)
   Genes: K11812 or K11813

1442. R12413
   L-Tryptophan + L-Phenylalanine => Cyclo(L-Trp-L-Phe)  (cytosol)
   Genes: K23646

1443. S-adenosyl-L-methionine:cyclo(L-Trp-L-Phe) N-methyltransferase
   Cyclo(L-Trp-L-Phe) + S-Adenosyl-L-methionine => N-Methyl-cyclo(L-Trp-L-Phe) + S-Adenosyl-L-homocysteine  (cytosol)
   Genes: K23647

1444. R12415
   2 N-Methyl-cyclo(L-Trp-L-Phe) => (-)-Ditryptophenaline  (cytosol)
   Genes: K21477

1445. L-tryptophan decarboxy-lyase
   L-Tryptophan => Tryptamine + CO2  (cytosol)
   Genes: K01593 or K22433

1446. tryptamine,NADPH---hemoprotein reductase:oxygen oxidoreductase (5-hydroxylating)
   Tryptamine + [Reduced NADPH---hemoprotein reductase] + Oxygen => Serotonin + [Oxidized NADPH---hemoprotein reductase] + H2O  (cytosol)
   Genes: K24541

1447. R12957
   L-Tryptophan => 3-(Aminomethyl)indole  (cytosol)

1448. S-adenosyl-L-methionine:3-(aminomethyl)indole N-methyltransferase
   S-Adenosyl-L-methionine + 3-(Aminomethyl)indole => S-Adenosyl-L-homocysteine + (1H-Indol-3-yl)-N-methylmethanamine  (cytosol)
   Genes: K21937

1449. S-adenosyl-L-methionine:(1H-indol-3-yl)-N-methylmethanamine N-methyltransferase
   S-Adenosyl-L-methionine + (1H-Indol-3-yl)-N-methylmethanamine => S-Adenosyl-L-homocysteine + Gramine  (cytosol)
   Genes: K21937

1450. L-serine ammonia-lyase
   L-Serine => Pyruvate + Ammonia  (cytosol)
   Genes: K01752 or K01754 or K17989

1451. ATP:L-serine 3-phosphotransferase
   ATP + L-Serine => ADP + O-Phospho-L-serine  (cytosol)
   Genes: K23371

1452. O-phospho-L-serine phosphohydrolase
   O-Phospho-L-serine + H2O => L-Serine + Orthophosphate  (cytosol)
   Genes: K01079 or K02203 or K22305 or K25528

1453. L-serine hydro-lyase (adding indole; L-tryptophan-forming)
   L-Serine + Indole => L-Tryptophan + H2O  (cytosol)
   Genes: K01695 or K01696 or K06001

1454. L-serine hydro-lyase (adding homocysteine; L-cystathionine-forming)
   L-Serine + L-Homocysteine => L-Cystathionine + H2O  (cytosol)
   Genes: K01697 or K10150

1455. L-cystathionine cysteine-lyase (deaminating; 2-oxobutanoate-forming)
   L-Cystathionine + H2O => L-Cysteine + Ammonia + 2-Oxobutanoate  (cytosol)
   Genes: K01758 or K17217

1456. R13576
   Citrate + L-Serine + ATP => O-Citrylserine + Diphosphate + AMP  (cytosol)
   Genes: K28704

1457. R13577
   O-Citrylserine => N-Citryl-ethanolamine + CO2  (cytosol)
   Genes: K28705

1458. R13578
   N-Citryl-ethanolamine + ATP + L-2,4-Diaminobutanoate => Diaminobutyryl-citryl-ethanolamine + Diphosphate + AMP  (cytosol)
   Genes: K23374

1459. UDP-glucose:4-methylthiobutylthiohydroximate S-beta-D-glucosyltransferase
   4-Methylthiobutylthiohydroximate + UDP-glucose => 3-Methylthiopropyl-desulfoglucosinolate + UDP  (cytosol)
   Genes: K11820

1460. 3'-phosphoadenylyl-sulfate:3-methylthiopropyl-desulfoglucosinolate sulfotransferase
   3-Methylthiopropyl-desulfoglucosinolate + 3'-Phosphoadenylyl sulfate => Glucoiberverin + Adenosine 3',5'-bisphosphate  (cytosol)
   Genes: K11821 or K22321

1461. 2-methyl-3-n-amyl-dihydropyrrole:amine oxidoreductase
   2-Methyl-3-n-amyl-dihydropyrrole + FAD => 2-Methyl-3-n-amyl-pyrrole + FADH2  (cytosol)
   Genes: K21779

1462. 5-methyltetrahydropteroyltri-L-glutamate:L-homocysteine S-methyltransferase
   5-Methyltetrahydropteroyltri-L-glutamate + L-Homocysteine => Tetrahydropteroyltri-L-glutamate + L-Methionine  (cytosol)
   Genes: K00549

1463. trimethylaminoacetate:L-homosysteine S-methyltransferase
   Betaine + L-Homocysteine => N,N-Dimethylglycine + L-Methionine  (cytosol)
   Genes: K00544

1464. 5-methyltetrahydrofolate:L-homocysteine S-methyltransferase
   5-Methyltetrahydrofolate + L-Homocysteine => Tetrahydrofolate + L-Methionine  (cytosol)
   Genes: K00548 or K24042

1465. S-methyl-L-methionine:L-homocysteine S-methyltransferase
   S-Methyl-L-methionine + L-Homocysteine => 2 L-Methionine  (cytosol)
   Genes: K00547

1466. R09338
   15-Demethoxy-epsilon-rhodomycin + Oxygen + 2 Glutathione => beta-Rhodomycin + CO2 + H2O + Glutathione disulfide  (cytosol)
   Genes: K15958

1467. dTDP-beta-L-daunosamine:epsilon-rhodomycinone beta-L-daunosaminyltransferase
   epsilon-Rhodomycinone + dTDP-beta-L-daunosamine => Rhodomycin D + dTDP  (cytosol)
   Genes: K15951 or K15952

1468. rxn04517
   Rhodomycin D + H2O => 10-Carboxy-13-deoxycarminomycin + Methanol  (cytosol)
   Genes: K15953

1469. rxn04518
   10-Carboxy-13-deoxycarminomycin => 13-Deoxycarminomycin + CO2  (cytosol)
   Genes: K15953

1470. S-adenosyl-L-methionine:13-deoxycarminomycin 4-O-methyltransferase
   13-Deoxycarminomycin + S-Adenosyl-L-methionine => 13-Deoxydaunorubicin + S-Adenosyl-L-homocysteine  (cytosol)
   Genes: K15954

1471. 13-deoxydaunorubicin,NADPH:oxygen oxidoreductase (13-hydroxylating)
   13-Deoxydaunorubicin + NADPH + H+ + Oxygen => 13-Dihydrodaunorubicin + NADP+ + H2O  (cytosol)
   Genes: K15955

1472. 13-dihydrodaunorubicin,NADPH:oxygen oxidoreductase (13-hydroxylating)
   13-Dihydrodaunorubicin + NADPH + H+ + Oxygen => Daunorubicin + NADP+ + 2 H2O  (cytosol)
   Genes: K15955

1473. daunorubicin,NADPH:oxygen oxidoreductase (hydroxylating)
   Daunorubicin + NADPH + H+ + Oxygen => Doxorubicin + NADP+ + H2O  (cytosol)
   Genes: K15955

1474. rxn04526
   Daunorubicin => (13S)-13-Dihydrodaunorubicin  (cytosol)
   Genes: K15956

1475. 13-deoxycarminomycin,NADPH:oxygen oxidoreductase (13-hydroxylating)
   13-Deoxycarminomycin + NADPH + H+ + Oxygen => 13-Dihydrocarminomycin + NADP+ + H2O  (cytosol)
   Genes: K15955

1476. 13-dihydrocarminomycin,NADPH:oxygen oxidoreductase
   13-Dihydrocarminomycin + NADPH + H+ + Oxygen => Carminomycin + NADP+ + 2 H2O  (cytosol)
   Genes: K15955

1477. S-adenosyl-L-methionine:carminomycin 4-O-methyltransferase
   Carminomycin + S-Adenosyl-L-methionine => Daunorubicin + S-Adenosyl-L-homocysteine  (cytosol)
   Genes: K15954